A KEGG organism pathway
Organism: Bacillus amyloliquefaciens LFB112 (Prokaryotes > Bacteria > Bacilli > Bacillus)
Projected from a reference pathway through KEGG orthologs, so not all of it need apply to this organism.

Genes
* U722_07045: DNA repair protein [K10979]
* ligD (U722_07040): ATP-dependent DNA ligase [K01971; EC 6.5.1.1]

This pathway is Non-homologous end-joining - Bacillus amyloliquefaciens LFB112.
KEGG pathway bamf03450
Class: Genetic Information Processing > Replication and repair
